Alternate Carbon Metabolism in Staphylococcus condimenti
Subsystem of KBase model GCF_001618885.1, a genome-scale metabolic model of Staphylococcus condimenti. It holds 3 reactions and 3 genes.
The model file names no subsystems; reactions are grouped by the subsystem or pathway that their identifiers have in BiGG, VMH, KEGG or MetaCyc, so a group may be only a fragment of its pathway.

1. Lactose galactohydrolase, EC 3.2.1.108, 3.2.1.23
   H2O + LACT ⇌ D-Glucose + Galactose  (cytosol)
   Genes: A4G25_RS10320

2. Acetyl-CoA:maltose O-acetyltransferase, EC 2.3.1.79
   Acetyl-CoA + Maltose → CoA + Acetyl-maltose  (cytosol)
   Genes: A4G25_RS06285

3. D-Mannitol-1-phosphate:NAD+ 5-oxidoreductase, EC 1.1.1.17
   NAD + D-mannitol-1-phosphate ⇌ NADH + H+ + D-fructose-6-phosphate  (cytosol)
   Genes: A4G25_RS11860

Genes: A4G25_RS10320, A4G25_RS06285, A4G25_RS11860